Path2Models BMID000000140761: Pantothenate and CoA biosynthesis
Organism: Prochlorococcus marinus (strain MIT 9303)
17 reactions and 13 genes.
The model assigns no subsystems; reactions are grouped by the KEGG pathway of their KEGG reaction, so a group may be only a fragment of its pathway. Arrows are two-way because the pipeline did not curate directions.

- H(+) + 2 pyruvate ⇌ CO(2) + 2-acetyllactate in the intracellular. pyruvate:pyruvate acetaldehydetransferase (decarboxylating) (EC 2.2.1.6, 4.1.3.18), encoded by P9303_01441 or P9303_07681 or P9303_08471. KEGG R00006, R00226.
- H(+) + 2-acetyllactate + NADPH ⇌ NADP(+) + 2,3-dihydroxy-3-methylbutanoate in the intracellular. 2,3-Dihydroxy-3-methylbutanoate:NADP+ oxidoreductase (isomerizing) (EC 1.1.1.86), encoded by P9303_20051. KEGG R03051, R04439.
- 2,3-dihydroxy-3-methylbutanoate ⇌ H2O + 3-methyl-2-oxobutanoate in the intracellular. 2,3-Dihydroxy-3-methylbutanoate hydro-lyase (EC 4.2.1.9), encoded by P9303_16921. KEGG R01209, R04441.
- 3-methyl-2-oxobutanoate + L-glutamate ⇌ L-valine zwitterion + 2-oxoglutarate in the intracellular. L-Valine:2-oxoglutarate aminotransferase (EC 2.6.1.42, 2.6.1.6), encoded by P9303_14901. KEGG R01214.
- (6R)-5,10-methylenetetrahydrofolate + H2O + 3-methyl-2-oxobutanoate ⇌ (6S)-5,6,7,8-tetrahydrofolate + 2-dehydropantoate in the intracellular. 5,10-Methylenetetrahydrofolate:3-methyl-2-oxobutanoate hydroxymethyltransferase (EC 2.1.2.11), encoded by P9303_19981. KEGG R01226.
- H(+) + L-aspartate(1-) ⇌ CO(2) + beta-alanine zwitterion in the intracellular. L-aspartate 1-carboxy-lyase (beta-alanine-forming) (EC 4.1.1.11, 4.1.1.15), encoded by P9303_18041. KEGG R00489.
- H(+) + diphosphate(3-) + AMP + (R)-pantothenate ⇌ beta-alanine zwitterion + ATP + (R)-pantoate in the intracellular. (R)-Pantoate:beta-alanine ligase (AMP-forming) (EC 6.3.2.1), encoded by P9303_22471. KEGG R02473.
- H2O + (R)-pantothenate ⇌ beta-alanine zwitterion + (R)-pantoate in the intracellular. Pantothenate amidohydrolase (EC 3.5.1.22), encoded by P9303_22471. KEGG R02474.
- H(+) + N-[(R)-4-phosphonatopantothenoyl]-L-cysteinate ⇌ CO(2) + D-pantetheine 4'-phosphate in the intracellular. N-[(R)-4'-Phosphopantothenoyl]-L-cysteine carboxy-lyase (EC 4.1.1.36), encoded by P9303_23871. KEGG R03269.
- H(+) + D-pantetheine 4'-phosphate + ADP ⇌ pantetheine + ATP in the intracellular. ATP:pantothenate 4'-phosphotransferase (EC 2.7.1.33, 2.7.1.34), encoded by P9303_02601. KEGG R02971.
- H(+) + ATP + D-pantetheine 4'-phosphate ⇌ diphosphate(3-) + 3'-dephospho-CoA(2-) in the intracellular. ATP:pantetheine-4'-phosphate adenylyltransferase (EC 2.7.7.3), encoded by P9303_14961. KEGG R03035.
- H(+) + CoA + ADP ⇌ ATP + 3'-dephospho-CoA(2-) in the intracellular. ATP:dephospho-CoA 3'-phosphotransferase (EC 2.7.1.24), encoded by P9303_28241. KEGG R00130.
- H2O + 3'-dephospho-CoA(2-) ⇌ 2 H(+) + AMP + D-pantetheine 4'-phosphate in the intracellular. Dephospho-CoA nucleotidohydrolase (EC 3.6.1.9), encoded by P9303_14961. KEGG R03036.
- H(+) + diphosphate(3-) + AMP + N-[(R)-4-phosphonatopantothenoyl]-L-cysteinate ⇌ ATP + (R)-4'-phosphopantothenate + L-cysteine zwitterion in the intracellular. (R)-4'-Phosphopantothenate:L-cysteine ligase (EC 6.3.2.5), encoded by P9303_23871. KEGG R04230.
- (R)-4'-phosphopantothenate + L-cysteine zwitterion + CTP(3-) ⇌ H(+) + diphosphate(3-) + CMP + N-[(R)-4-phosphonatopantothenoyl]-L-cysteinate in the intracellular. (R)-4'-Phosphopantothenate:L-cysteine ligase (EC 6.3.2.5), encoded by P9303_23871. KEGG R04231.
- H(+) + N-[(R)-4-phosphonatopantothenoyl]-L-cysteinate + ADP ⇌ ATP + N-[(R)-pantothenoyl]-L-cysteinate in the intracellular. ATP:pantothenate 4'-phosphotransferase (EC 2.7.1.33), encoded by P9303_02601. KEGG R04391.
- H(+) + (R)-4'-phosphopantothenate + ADP ⇌ ATP + (R)-pantothenate in the intracellular. ATP:pantothenate 4'-phosphotransferase (EC 2.7.1.33), encoded by P9303_02601. KEGG R03018.

Genes: P9303_14901, P9303_16921, P9303_01441, P9303_07681, P9303_08471, P9303_22471, P9303_18041, P9303_28241, P9303_02601, P9303_23871, P9303_19981, P9303_20051, P9303_14961